Butanoate metabolism in Sarcina nov ERR2221229
Subsystem of AGORA2 Sarcina nov ERR2221229, a genome-scale metabolic model of Sarcina nov ERR2221229, version 2.01. It holds 4 reactions and 5 genes.

reaction | equation | compartment | EC | gene rule | PMID
4HBNOX: 4-Hydroxybutanoate:NAD+ oxidoreductase | 4-Hydroxybutanoate + Nicotinamide adenine dinucleotide <-> proton + Nicotinamide adenine dinucleotide - reduced + Succinic semialdehyde | cytosol | 1.1.1.61 | ERR2221229.contigs.RAST.CDS.747 | -
ACOAD1: acyl-CoA dehydrogenase (butanoyl-CoA) | crotonoyl-CoA(4-) + proton + Nicotinamide adenine dinucleotide - reduced <-> Butanoyl-CoA + Nicotinamide adenine dinucleotide | cytosol | 1.3.8.1 | ERR2221229.contigs.RAST.CDS.669 or ERR2221229.contigs.RAST.CDS.1316 | -
BUTKr: Butyrate kinase, reversible | ATP + Butyrate <-> ADP + Butanoyl phosphate | cytosol | 2.7.2.7 | ERR2221229.contigs.RAST.CDS.1363 | -
PHPB2i: acetoacetyl-CoA reductase reversible | Acetoacetyl-CoA + proton + Nicotinamide adenine dinucleotide phosphate - reduced -> (S)-3-hydroxybutanoyl-CoA(4-) + Nicotinamide adenine dinucleotide phosphate | cytosol | - | ERR2221229.contigs.RAST.CDS.1313 | -

Genes: ERR2221229.contigs.RAST.CDS.747, ERR2221229.contigs.RAST.CDS.669, ERR2221229.contigs.RAST.CDS.1316, ERR2221229.contigs.RAST.CDS.1363, ERR2221229.contigs.RAST.CDS.1313